# Naphthalene degradation - Prochlorococcus marinus subsp. pastoris CCMP1986
KEGG pathway pmm00626
Organism: Prochlorococcus marinus subsp. pastoris CCMP1986 (Prokaryotes > Bacteria > Cyanobacteriota > Prochlorococcus)
Derived from the reference map by orthology, which does not show that the pathway is active here.
Class: Metabolism > Xenobiotics biodegradation and metabolism

## Reactions
- 1-Hydroxymethylnaphthalene => 1-Naphthaldehyde. 1-Hydroxymethylnaphthalene + NAD+ <=> 1-Naphthaldehyde + NADH + H+ (R06917, EC 1.1.1.1). Catalysed by S-(hydroxymethyl)glutathione dehydrogenase / alcohol dehydrogenase: PMM1234.
- (2-Naphthyl)methanol => 2-Naphthaldehyde. (2-Naphthyl)methanol + NAD+ <=> 2-Naphthaldehyde + NADH + H+ (R06927, EC 1.1.1.1). Catalysed by S-(hydroxymethyl)glutathione dehydrogenase / alcohol dehydrogenase: PMM1234.
